Valine, leucine, and isoleucine metabolism in Helicobacter pylori Hp A 6
Subsystem of AGORA2 Helicobacter pylori Hp A 6, a genome-scale metabolic model of Helicobacter pylori Hp A 6, version 2.01. It holds 13 reactions and 7 genes.
Reactions are grouped by the subsystem they have in other AGORA2 strains.

- (S)-2-Aceto-2-hydroxybutanoate <=> (R)-3-Hydroxy-3-methyl-2-oxopentanoate in the cytoplasm. (S)-2-Aceto-2-hydroxybutanoate isomerase (EC 1.1.1.86, 5.4.99.3), encoded by WP_001207736.1 or DV51_RS04355 or WP_001207736.1 or DV51_RS04355.
- (R)-2,3-Dihydroxy-3-methylpentanoate + NADP+ <=> (R)-3-Hydroxy-3-methyl-2-oxopentanoate + H+ + NADPH in the cytoplasm. (R)-2,3-Dihydroxy-3-methylpentanoate:NADP+ oxidoreductase (EC 1.1.1.86), encoded by WP_001207736.1 or DV51_RS04355 or DV51_RS04355 or WP_001207736.1.
- 2-Oxoglutarate + L-isoleucine <=> 3-methyl-2-oxopentanoate + L-glutamate in the cytoplasm. Isoleucine Transaminase (EC 2.6.1.42), encoded by 992052.3.1549_18.peg.
- 3-methyl-2-oxopentanoate + CoA + NAD+ => 2-methylbutanoyl-CoA(4-) + CO2 + NADH in the cytoplasm. 2-oxoisovalerate dehydrogenase (acylating; 3-methyl-2-oxopentanoate) (EC 1.2.1.25), no gene assigned.
- 2-Oxoglutarate + L-leucine <=> 4-methyl-2-oxopentanoate + L-glutamate in the cytoplasm. Leucine Transaminase (EC 2.6.1.42, 2.6.1.6, 2.6.1.67), encoded by 992052.3.1549_18.peg.
- 4-methyl-2-oxopentanoate + CoA + NAD+ <=> CO2 + Isovaleryl-CoA + NADH in the cytoplasm. 2-oxoisovalerate dehydrogenase (acylating; 4-methyl-2-oxopentaoate) (EC 1.2.1.25), no gene assigned.
- 2-Oxoglutarate + L-valine <=> 3-methyl-2-oxobutanoate + L-glutamate in the cytoplasm. Valine Transaminase (EC 2.6.1.42, 2.6.1.6), encoded by 992052.3.1549_18.peg.
- (R)-2,3-Dihydroxy-3-methylbutanoate + NADP+ <=> (S)-2-Acetolactate + H+ + NADPH in the cytoplasm. ketol-acid reductoisomerase (2,3-dihydroxy-3-methylbutanoate) (EC 1.1.1.86), encoded by 992052.3.397.peg.
- (S)-2-Acetolactate <=> 2-Oxo-3-hydroxyisovalerate in the cytoplasm. (S)-2-Acetolactate isomerase (EC 5.4.99.3, 1.1.1.86), encoded by 992052.3.397.peg.
- (R)-2,3-Dihydroxy-3-methylbutanoate + NADP+ <=> 2-Oxo-3-hydroxyisovalerate + H+ + NADPH in the cytoplasm. ketol-acid reductoisomerase (2,3-dihydroxy-3-methylbutanoate) (EC 1.1.1.86), encoded by 992052.3.397.peg.
- (S)-2-Aceto-2-hydroxybutanoate + H+ + NADPH <=> (R)-2,3-Dihydroxy-3-methylpentanoate + NADP+ in the cytoplasm. ketol-acid reductoisomerase (2-Acetolactate) (EC 1.1.1.86), encoded by 992052.3.397.peg.
- 2-methylacetoacetyl-CoA(4-) + CoA => Acetyl-CoA + Propanoyl-CoA in the cytoplasm. 2-Methylacetyl-CoA thiolase (EC 2.3.1.16), encoded by DV51_RS05965.
- Acetoacetate + Succinyl-CoA <=> Acetoacetyl-CoA + Succinate in the cytoplasm. 3-oxoacid CoA-transferase (Succinyl-CoA: acetoacetate) (EC 2.8.3.5), encoded by DV51_RS05955 or DV51_RS05960.

Genes: WP_001207736.1, DV51_RS04355, 992052.3.397.peg, 992052.3.1549_18.peg, DV51_RS05965, DV51_RS05955, DV51_RS05960